423212.4 (emmamglass/PATHGENN): Pantothenate and CoA biosynthesis
Organism: Legionella pneumophila 2300/99 Alcoy
11 reactions and 10 genes.
The model file names no subsystems; reactions are grouped by the subsystem or pathway that their identifiers have in BiGG, VMH, KEGG or MetaCyc, so a group may be only a fragment of its pathway.
Gene identifiers with a prefix, such as lpn:lpg0784, appear to be sequence matches in KEGG and can belong to other species.

reaction | equation | compartment | EC | gene rule | PMID
rxn06023_c: CoA:apo-[acyl-carrier-protein] pantetheinephosphotransferase | apo-ACP + CoA <=> Adenosine 3-5-bisphosphate + ACP | cytosol | 2.7.8.-, 2.7.8.7 | lpn:lpg0784 | -
rxn33164_c: Acetolactate Synthase | 2 Pyruvate + H+ => ALCTT + CO2 | cytosol | 2.2.1.6 | rub:GBA63_11955 | -
rxn30578_c: 3-CH3-2-OXOBUTANOATE-OH-CH3-XFER-RXN | H2O + 3-Methyl-2-oxobutanoate + 5-10-Methylenetetrahydrofolate <=> 2-Dehydropantoate + Tetrahydrofolate | cytosol | 2.1.2.11 | lpa:lpa_03893 | -
rxn37906_c: (R)-Pantoate:NADP+ 2-oxidoreductase | NADP + Pantoate <=> NADPH + H+ + 2-Dehydropantoate | cytosol | 1.1.1.169 | fsi:Flexsi_1853 | -
rxn02128_c: ATP:pantothenate 4'-phosphotransferase | Pantetheine + ATP <=> Phosphopantetheine + ADP + H+ | cytosol | 2.7.1.33, 2.7.1.34 | lph:LPV_1048 | -
rxn32643_c: Pantetheine-Phosphate Adenylyltransferase | Phosphopantetheine + ATP => Dephospho-CoA + PPi | cytosol | 2.7.7.3 | lph:LPV_0655 | -
rxn33067_c: Dephospho-Coa Kinase | ATP + Dephospho-CoA => ADP + CoA + H+ | cytosol | 2.7.1.24 | amyc:CU254_22845 or ntt:TAO_1727 or lpc:LPC_0882 | -
rxn12510_c: ATP:pantothenate 4'-phosphotransferase | ATP + PAN <=> ADP + H+ + 4-phosphopantothenate | cytosol | 2.7.1.33 | lph:LPV_1048 | -
rxn09177_c: (R)-4'-Phosphopantothenate:L-Cysteine Ligase | 4-phosphopantothenate + CTP + L-Cysteine => PPi + CMP + 2 H+ + (R)-4'-Phosphopantothenoyl-L-cysteine | cytosol | 6.3.2.5 | lpa:lpa_03625 | -
rxn02341_c: N-[(R)-4'-Phosphopantothenoyl]-L-cysteine carboxy-lyase | (R)-4'-Phosphopantothenoyl-L-cysteine + H+ => CO2 + Phosphopantetheine | cytosol | 4.1.1.36 | lpa:lpa_03625 | -
rxn03047_c: ATP:pantothenate 4'-phosphotransferase | N-Pantothenoylcysteine + ATP <=> ADP + H+ + (R)-4'-Phosphopantothenoyl-L-cysteine | cytosol | 2.7.1.33 | lph:LPV_1048 | -

Genes: lpn:lpg0784, rub:GBA63_11955, lph:LPV_0655, lpa:lpa_03893, amyc:CU254_22845, ntt:TAO_1727, lpc:LPC_0882, lpa:lpa_03625, fsi:Flexsi_1853, lph:LPV_1048